AGORA2 Bacillus cereus AH187 F4810 72: Urea cycle
Organism: Bacillus cereus AH187 F4810 72
8 reactions and 8 genes.

1. N-acetylglutamate synthase, EC 2.3.1.1
   Acetyl-CoA + L-glutamate → N-acetyl-L-glutamate(2-) + Coenzyme A + proton  (cytosol)
   Genes: 405534.9.4448_19_1.peg or 405534.9.4448_19_1.peg

2. Acetylornithine deacetylase, reversible, EC 3.5.1.14, 3.5.1.16
   N(2)-acetyl-L-ornithine + Water ⇌ Acetate + Ornithine  (cytosol)
   Genes: 405534.9.4446_8.peg or 405534.9.635_14.peg

3. ornithine carbamoyltransferase, EC 2.1.3.3
   Carbamoyl phosphate + Ornithine ⇌ L-citrulline + proton + hydrogenphosphate  (cytosol)
   Genes: 405534.9.4445_21.peg

4. Ornithine Decarboxylase, EC 4.1.1.17
   proton + Ornithine → Carbon dioxide + Putrescine  (cytosol)

5. Spermidine Synthase, EC 2.5.1.16
   S-Adenosylmethioninamine + Putrescine → 5-Methylthioadenosine + proton + Spermidine  (cytosol)
   Genes: 6666666.58844.peg.5673 or 6666666.58844.peg.5501

6. N-acetyl-g-glutamyl-phosphate reductase, EC 1.2.1.38
   2-acetamido-5-oxopentanoate + Nicotinamide adenine dinucleotide phosphate + hydrogenphosphate ⇌ N-acetyl-L-gamma-glutamyl phosphate(3-) + proton + Nicotinamide adenine dinucleotide phosphate - reduced  (cytosol)
   Genes: 405534.9.4447_5.peg

7. Arginase, EC 3.5.3.1
   L-arginine + Water → Ornithine + Urea  (cytosol)
   Genes: 6666666.58844.peg.484

8. L-Glutamate 5-Semialdehyde Dehydratase (Spontaneous)
   L-Glutamate 5-semialdehyde → 1-Pyrroline-5-carboxylate + Water + proton  (cytosol)

Genes: 405534.9.4448_19_1.peg, 405534.9.4446_8.peg, 405534.9.635_14.peg, 405534.9.4447_5.peg, 6666666.58844.peg.484, 405534.9.4445_21.peg, 6666666.58844.peg.5673, 6666666.58844.peg.5501